Starch and sucrose metabolism in an organism or community that the file does not name
Subsystem of AalgeraePRA339 (maureencarey/paradigm), a genome-scale metabolic model of an organism or community that the file does not name. It holds 4 reactions and 1 gene.
The model file names no subsystems; reactions are grouped by the subsystem or pathway that their identifiers have in BiGG, VMH, KEGG or MetaCyc, so a group may be only a fragment of its pathway.

reaction | equation | compartment | EC | gene rule | PMID
GGPS: Glucosylglycerol-phosphate synthase | ADPglucose + Glycerol 3-phosphate -> ADP + 2-(beta-D-Glucosyl)-sn-glycerol 3-phosphate + H+ | cytosol | 2.4.1.213 | H312_00595-t26_1-p1 | -
TREHe: Alpha,alpha-trehalase | H2O + Trehalose -> 2 D-Glucose | extracellular space | 3.2.1.28 | - | -
RE0915C: Alpha-Amylase | H2O + Maltotetraose -> D-Fructose + Maltotriose | cytosol | - | - | -
HMR_8580: Alpha-Amylase | H2O + Maltotriose -> D-Fructose + Maltose | cytosol | - | - | -